Gut microbiome atlas model msp_0405: Butanoate metabolism
Organism: Ruminococcus sp. CAG:403 (metagenomic species pangenome msp_0405)
10 reactions.
The model file names no subsystems; reactions are grouped by the subsystem or pathway that their identifiers have in BiGG, VMH, KEGG or MetaCyc, so a group may be only a fragment of its pathway.

- NAD + CoA + Butanal -> NADH + H+ + Butyryl-CoA in the cytosol. butyraldehyde:NAD+ oxidoreductase (CoA-acetylating) (EC 1.2.1.10, 1.2.1.57), no gene assigned.
- Acetate + Butyryl-CoA -> Acetyl-CoA + Butyrate in the cytosol. Butanoyl-CoA:acetate CoA-transferase (EC 2.8.3.8), no gene assigned.
- Acetyl-CoA + 4-Hydroxybutanoate <-> Acetate + 4-Hydroxybutyryl-CoA in the cytosol. acetyl-CoA: 4-hydroxybutanoate CoA transferase (EC 2.8.3.-), no gene assigned.
- 4-Hydroxybutyryl-CoA <-> H2O + 3-Butenoyl-CoA in the cytosol. 4-hydroxybutyryl-CoA dehydratase (EC 4.2.1.120), no gene assigned.
- 3-Butenoyl-CoA <-> Crotonyl-CoA in the cytosol. Vinylacetyl-CoA delta3-delta2-isomerase (EC 5.3.3.3), no gene assigned.
- NADH + H+ + 4-Oxobutanoate -> NAD + 4-Hydroxybutanoate in the cytosol. 4-Hydroxybutanoate:NAD+ oxidoreductase (EC 1.1.1.61), no gene assigned.
- NADH + H+ + DTYL -> NAD + ACTN in the cytosol. Acetoin:NAD+ oxidoreductase (EC 1.1.1.5, 1.1.1.4), no gene assigned.
- NADH + H+ + ACTN -> NAD + (S,S)-2,3-Butanediol in the cytosol. (S,S)-Butane-2,3-diol:NAD+ oxidoreductase (EC 1.1.1.76), no gene assigned.
- NADH + H+ + Butanal -> NAD + n-Butanol in the cytosol. rxn02527 (EC 1.1.1.-), no gene assigned.
- NADPH + H+ + Butanal <-> NADP + n-Butanol in the cytosol. rxn02528 (EC 1.1.1.-), no gene assigned.